910314.3 (emmamglass/ProbioticsAndWomensHealth), a genome-scale metabolic model of Dialister micraerophilus UPII 345-E: subsystems with one or two reactions
The model file names no subsystems; reactions are grouped by the subsystem or pathway that their identifiers have in BiGG, VMH, KEGG or MetaCyc, so a group may be only a fragment of its pathway.
The model names genes by KEGG entries, such as dpn:BCB69_02105. These are probably homologs, not this organism's own genes.

Biosynthesis of unsaturated fatty acids
- 3-Oxostearoyl-CoA + NADPH + H+ <-> 3-Hydroxystearoyl-CoA + NADP in the cytosol. rxn07573 (EC 1.1.1.-), encoded by dpn:BCB69_02105 or acg:AWM71_06410.

Butanoate metabolism
- (S,S)-2,3-Butanediol + NAD <-> NADH + H+ + ACTN in the cytosol. (S,S)-Butane-2,3-diol:NAD+ oxidoreductase (EC 1.1.1.76), encoded by abae:CL176_09470 or hezz:EO776_08395.
- ACTN + NAD <-> DTYL + NADH + H+ in the cytosol. Acetoin:NAD+ oxidoreductase (EC 1.1.1.-, 1.1.1.304, 1.1.1.5), encoded by abae:CL176_09470 or hezz:EO776_08395.

Fatty acid elongation
- Butyryl-CoA + Acetyl-CoA <-> 3-Oxohexanoyl-CoA + CoA in the cytosol. Acetyl-Coa C-Acyltransferase, Putative / 3-Ketoacyl-Coa Thiolase, Putative (EC 2.3.1.16, 2.3.1.9), encoded by dho:Dia5BBH33_05380.

Citrate cycle (TCA cycle)
- L-Malate <-> Fumarate + H2O in the cytosol. Fumarate Hydratase (EC 4.2.1.2), encoded by ccv:CCV52592_0433 or dho:Dia5BBH33_06430.
- H2CO3 + ATP + Pyruvate -> ADP + Phosphate + Oxaloacetate + H+ in the cytosol. Pyruvic Carboxylase (EC 6.4.1.1), encoded by dho:Dia5BBH33_04250 or crx:CRECT_0496.

Kdo transfer to lipid IVA III (Chlamydia)
- CMP-KDO + kdo2-lipid iva <-> Kdo3-lipid IVA + CMP + H+ in the cytosol. Cmp-3-Deoxy-D-Manno-Oct-2-Ulosonate:(Kdo)2-Lipid Iva 3-Deoxy-D-Manno-Oct-2-Ulosonate Transferase [(2->8) Glycosidic Bond-Forming] (EC 2.4.99.14), encoded by dho:Dia5BBH33_02580 or hor:Hore_18890 or hhl:Halha_2401.

Fructose and mannose metabolism
- D-fructose-1-phosphate <-> D-Glyceraldehyde + Glycerone-phosphate in the cytosol. D-Fructose 1-phosphate D-glyceraldehyde-3-phosphate-lyase (EC 4.1.2.13), encoded by dpn:BCB69_03185.
- D-Allose 6-phosphate <-> Allulose 6-phosphate in the cytosol. D-Allose-6-Phosphate Aldose-Ketose-Isomerase (EC 5.3.1.-), encoded by dho:Dia5BBH33_07870 or dca:Desca_2643 or pcay:FRD00_24375.

Biosynthesis of ansamycins
- ribose-5-phosphate + Aminofructose 6-phosphate <-> Iminoerythrose 4-phosphate + Sedoheptulose7-phosphate in the cytosol. 1-deoxy-1-imino-D-erythrose 4-phosphate synthase (EC 2.2.1.1), encoded by dho:Dia5BBH33_08360 or dho:Dia5BBH33_08350.

Propanoate metabolism
- 2-Hydroxybutyrate + NAD <-> 2-Oxobutyrate + NADH + H+ in the cytosol. 2-Hydroxybutyrate:NAD+ oxidoreductase (EC 1.1.1.27), encoded by gvh:HMPREF9231_0845 or dho:Dia5BBH33_12010.
- 2-Oxopropanal + NADPH + H+ <-> Acetol + NADP in the cytosol. R02528 (EC 1.1.1.-), encoded by asui:ASUIS_0785.

ribose phosphorylation
- Ribose <-> beta-D-Ribofuranose in the cytosol. D-Ribose Pyranase (EC 5.-.-.-, 5.4.99.-, 5.4.99.62), encoded by dpn:BCB69_04185.

Limonene and pinene degradation
- (4S,7R)-4-Isopropenyl-7-methyl-2-oxo-oxepanone + H2O -> (3S)-6-Hydroxy-3-isopropenyl-heptanoate + H+ in the cytosol. 4-isopropenyl-7-methyloxepan-2-one lactonohydrolase (EC 3.1.1.83), encoded by lmoi:VV02_16325.
- Perillaldehyde + H2O + NAD <-> Perillic acid + NADH + 2 H+ in the cytosol. Aldehyde:NAD+ oxidoreductase (EC 1.2.1.3), encoded by dho:Dia5BBH33_15200.

Caprolactam degradation
- 2-Oxepanone + H2O -> 6-Hydroxyhexanoate + H+ in the cytosol. epsilon-Caprolactone lactonohydrolase (EC 3.1.1.-, 3.1.1.17), encoded by lmoi:VV02_16325.

Galactose metabolism
- D-Galactose 1-phosphate + UDP-glucose <-> UDP-galactose + Glucose-1-phosphate in the cytosol. UDPglucose:alpha-D-galactose-1-phosphate uridylyltransferase (EC 2.7.7.12), encoded by roc:HF520_08590.
- UDP-glucose <-> UDP-galactose in the cytosol. 4-epimerase (EC 5.1.3.2), encoded by dho:Dia5BBH33_04980.

D-Alanine metabolism
- L-Alanine <-> D-Alanine in the cytosol. ALAR (EC 5.1.1.1), encoded by dho:Dia5BBH33_11550.
- 2 D-Alanine + ATP -> Ala-Ala + ADP + Phosphate + H+ in the cytosol. ALAALAr (EC 6.3.2.4), encoded by gme:Gmet_0415 or dho:Dia5BBH33_09770.

Aminoacyl-tRNA biosynthesis
- Glu-tRNA(Gln) + H2O + ATP + L-Glutamine <-> Gln-tRNA(Gln) + ADP + Phosphate + L-Glutamate + H+ in the cytosol. Glu-Trna(Gln):L-Glutamine Amido-Ligase(Adp-Forming) (EC 6.3.5.7), encoded by dho:Dia5BBH33_10950 or dho:Dia5BBH33_10960 or tgy:X802_08105 or dpn:BCB69_03730.
- Asn-tRNA(Asn) + ADP + Phosphate + L-Glutamate + 2 H+ <-> Asp-tRNA(Asn) + H2O + ATP + L-Glutamine in the cytosol. Asp-tRNA(Asn):L-glutamine amido-ligase (ADP-forming) (EC 6.3.5.6), encoded by dho:Dia5BBH33_10950 or dho:Dia5BBH33_10960 or dpn:BCB69_03730.

Tyrosine metabolism
- 3-Fumarylpyruvate + H2O -> Pyruvate + H+ + Fumarate in the cytosol. 3-Fumarylpyruvate Fumarylhydrolase (EC 3.7.1.-, 3.7.1.20, 3.7.1.5), encoded by bacq:DOE78_09155.
- 3,4-Dihydroxymandelaldehyde + NADH + H+ <-> 3,4-Dihydroxyphenylethyleneglycol + NAD in the cytosol. 3,4-Dihydroxyphenylglycolaldehyde Reductase (EC 1.1.1.1), encoded by lli:uc509_1501.

Butirosin and neomycin biosynthesis
- FMNH2 + NAD <-> FMN + NADH + H+ in the cytosol. FMNH2:NAD+ oxidoreductase (EC 1.5.1.-, 1.5.1.29, 1.5.1.39), encoded by dho:Dia5BBH33_16730.
- NADPH + FMN + H+ <-> NADP + FMNH2 in the cytosol. FMN reductase (EC 1.5.1.-, 1.5.1.29, 1.5.1.38), encoded by dho:Dia5BBH33_16730 or ldb:Ldb1039.

enterobacterial common antigen biosynthesis
- Undecaprenylphosphate + UDP-N-acetylglucosamine <-> Undecaprenyl diphospho N-acetyl-glucosamine + UMP in the cytosol. Udp-N-Acetyl-D-Glucosamine:Undecaprenyl-Phosphate N-Acetyl-D-Glucosamine Phosphotransferase (EC 2.7.8.33), encoded by dpn:BCB69_00345.

Valine, leucine and isoleucine biosynthesis
- L-Valine + Pyruvate <-> L-Alanine + 3-Methyl-2-oxobutanoate in the cytosol. Valine--Pyruvate Aminotransferase (EC 2.6.1.66), encoded by bbp:BBPR_0840.
- Pyruvate + H+ + 2-Oxobutyrate <-> 2-Aceto-2-hydroxybutanoate + CO2 in the cytosol. Pyruvate:2-Oxobutanoate Acetaldehydetransferase (Decarboxylating) (EC 2.2.1.6), no gene assigned.

beta-Alanine metabolism
- 3-Aminopropanal + H2O + NAD <-> beta-Alanine + NADH + 2 H+ in the cytosol. 3-aminopropanal:NAD+ oxidoreductase (EC 1.2.1.-, 1.2.1.19, 1.2.1.3), encoded by dho:Dia5BBH33_15200.
- Acrylyl-CoA + FADH2 -> FAD + Propionyl-CoA in the cytosol. Propanoyl-Coa:(Acceptor) 2,3-Oxidoreductase (EC 1.3.99.3), encoded by dgi:Desgi_4674.

Ascorbate and aldarate metabolism
- Glucurone + 2 H2O + NAD <-> D-Glucarate + NADH + 3 H+ in the cytosol. D-Glucuronolactone:NAD+ oxidoreductase (EC 1.2.1.3), encoded by dho:Dia5BBH33_15200.

Ether lipid metabolism
- Plasmenylethanolamine + H2O <-> Aminoethanol + 2-Acyl-1-(1-alkenyl)-sn-glycero-3-phosphate + H+ in the cytosol. R07385 (EC 3.1.4.4), encoded by pbh:AAW51_2872 or bum:AXG89_21185.

superpathway of (Kdo)2-lipid A biosynthesis
- D-Ribulose5-phosphate <-> D-Arabinose5-phosphate in the cytosol. D-Arabinose-5-Phosphate Aldose-Ketose-Isomerase (EC 5.3.1.13), encoded by dho:Dia5BBH33_02620.

S-methyl-5'-thioadenosine degradation III
- 5-Methylthioadenosine + H2O + H+ <-> 5'-Deoxy-5'-methylthioinosine + NH3 in the cytosol. S-Methyl-5'-Thioadenosine Amidohydrolase (EC 3.5.4.31), encoded by dpn:BCB69_02555.

Aminobenzoate degradation
- Vanillin + H2O + NAD <-> Vanillate + NADH + 2 H+ in the cytosol. vanillin:NAD oxidoreductase (EC 1.2.1.67), encoded by pstg:E8M01_18255.
- Benzamide + H2O -> NH3 + Benzoate in the cytosol. Acylamide aminohydrolase (EC 3.5.1.4), encoded by lagg:B0E33_10030 or dpn:BCB69_05545.

Metabolism of xenobiotics by cytochrome P450
- Chloral hydrate + NADH + H+ <-> Trichloroethanol + H2O + NAD in the cytosol. Trichloroethanol:NAD+ oxidoreductase (EC 1.1.1.1), encoded by lli:uc509_1501.

Naphthalene degradation
- (2-Naphthyl)methanol + NAD <-> 2-Naphthaldehyde + NADH + H+ in the cytosol. Alcohol:Nad+ Oxidoreductase (EC 1.1.1.1), encoded by lli:uc509_1501.
- 1-Naphthalenemethanol + NAD <-> 1-Naphthaldehyde + NADH + H+ in the cytosol. 1-Hydroxymethylnaphthalene:Nad+ Oxidoreductase (EC 1.1.1.1), encoded by lli:uc509_1501.

Retinol metabolism
- Retinol + NAD <-> Retinal + NADH + H+ in the cytosol. Retinol Dehydrogenase (EC 1.1.1.1, 1.1.1.105), encoded by lli:uc509_1501.

Sulfur metabolism
- H2O + 3-phosphoadenylylsulfate -> Phosphate + APS in the cytosol. 3'-Phospho-5'-Adenylyl Sulfate 3'-Phosphohydrolase (EC 3.1.3.7), encoded by dho:Dia5BBH33_02980 or syi:SB49_06630 or cthm:CFE_1540.
- H2O + Homocysteine -> NH3 + H+ + 2-Oxobutyrate + H2S in the cytosol. L-Homocysteine Hydrogen-Sulfide-Lyase (Deaminating; 2-Oxobutanoate-Forming) (EC 4.4.1.2), no gene assigned.

Styrene degradation
- Acrylamide + H2O -> Acrylate + NH3 in the cytosol. Acrylamidase (EC 3.5.1.4), encoded by lagg:B0E33_10030 or dpn:BCB69_05545.

N-Glycan biosynthesis
- Dolichyl phosphate + H+ + GDP-mannose <-> Dolichyl phosphate D-mannose + GDP in the cytosol. GDPmannose:dolichyl-phosphate O-beta-D-mannosyltransferase (EC 2.4.1.83), encoded by mvc:MSVAZ_1562.

Phenylpropanoid biosynthesis
- 5-Hydroxyferuloyl-CoA + S-Adenosyl-L-methionine <-> Sinapoyl-CoA + S-Adenosyl-homocysteine + H+ in the cytosol. S-Adenosyl-L-Methionine:Caffeoyl-Coa 3-O-Methyltransferase (EC 2.1.1.104), encoded by fnu:FN0314.

Benzoate degradation
- 4-Carboxymuconolactone + H+ -> 3-oxoadipate-enol-lactone + CO2 in the cytosol. 4-Carboxymuconolactone carboxy-lyase (EC 4.1.1.44), encoded by vbc:C5Q97_18630.

Arachidonic acid metabolism
- 15(S)-HPETE + 2 GSH -> Oxidized glutathione + 15(S)-HETE + H2O in the cytosol. Glutathione: 15-HPETE oxidoreductase (EC 1.11.1.9), encoded by cno:NT01CX_2376 or hnv:DDQ68_09285.
- 5(S)-HPETE + 2 GSH -> 5-HETE + H2O + Oxidized glutathione in the cytosol. Glutathione: 5-HPETE oxidoreductase (EC 1.11.1.9), encoded by cno:NT01CX_2376 or hnv:DDQ68_09285.

Biotin metabolism
- BIOT + ATP -> Biotinyl-5-AMP + PPi in the cytosol. Biotin:CoA ligase (AMP-forming) (EC 6.2.1.11, 6.3.4.10, 6.3.4.11), encoded by wci:WS105_0555 or dho:Dia5BBH33_06550.
- Apo-[carboxylase] + Biotinyl-5-AMP <-> Holo-[carboxylase] + AMP + 2 H+ in the cytosol. Biotinyl-5'-AMP:apo-[carboxylase] ligase (AMP-forming) (EC 6.3.4.10, 6.3.4.11, 6.3.4.15), encoded by wci:WS105_0555 or dho:Dia5BBH33_06550.

Phosphonate and phosphinate metabolism
- Demethylphosphinothricin + Acetyl-CoA <-> N-Adpt + CoA + H+ in the cytosol. acetyl-CoA:demethylphosphinothricin N-acetyltransferase (EC 2.3.1.-, 2.3.1.183), encoded by sxi:SXIM_43020.

superpathway of seleno-compound metabolism
- O-Acetyl-L-serine + Selenide <-> Acetate + Selenocysteine in the cytosol. O3-Acetyl-L-serine acetate-lyase (adding hydrogen sulfide) (EC 2.5.1.47), encoded by pfla:Pflav_073950.

molybdenum cofactor biosynthesis
- Molybdate + 5'-O-{[({[(5aR,8R,9aR)-2-amino-4-oxo-6-sulfanyl-7-sulfido-3,5,5a,8,9a,10-hexahydro-4H-pyrano[3,2-g]pteridin-8-yl]methoxy}phosphinato)oxy]phosphinato}adenosine + H+ <-> Mo-molybdopterin + H2O + AMP in the cytosol. Adenylyl-Molybdopterin:Molybdate Molybdate Transferase (Amp-Forming) (EC 2.10.1.1), encoded by iva:Isova_2221 or aai:AARI_04680.

nitrate reduction I (denitrification)
- Nitrite [extracellular] + Nitrate [extracellular] <-> Nitrate [cytosol] + Nitrite [cytosol]. Trans-Rxn0-239.Cp, no gene assigned.

nitrate reduction V (assimilatory)
- 3 NADH-P-OR-NOP + 4 H+ + Nitrite <-> 3 NAD(P)+ + 2 H2O + NH3 in the cytosol. Nitrite reductase (NAD(P)H) (EC 1.7.1.4), no gene assigned.

L-lysine biosynthesis I
- Pyruvate + L-Aspartate4-semialdehyde -> Dihydrodipicolinate + 2 H2O + H+ in the cytosol. L-Aspartate-4-Semialdehyde Hydro-Lyase (Adding Pyruvate And Cyclizing) (EC 4.2.1.52), no gene assigned.

nitrogen fixation II (flavodoxin)
- H2O + ATP + 7 H+ + N2 + 6 Reduced-flavodoxins <-> ADP + Phosphate + 2 NH3 + 6 Oxidized-flavodoxins in the cytosol. Reduced Flavodoxin:Dinitrogen Oxidoreductase (Atp-Hydrolysing) (EC 1.19.6.1), no gene assigned.

nitrite-dependent anaerobic methane oxidation
- 2 NO <-> O2 + N2 in the cytosol. R09996, no gene assigned.

formaldehyde assimilation I (serine pathway)
- 2 H2O + Acetyl-CoA -> CoA + Glyoxalate + 5 H+ in the cytosol. RXN-2802, no gene assigned.

pyoverdine I biosynthesis
- 2 N5-formyl-N5-hydroxy-L-ornithine + L-2,4-Diaminobutyrate + L-Glutamate + L-Lysine + L-Arginine + 2 L-Serine + L-Tyrosine + 2 L-Threonine <-> ferribactin + 12 H2O in the cytosol. RXN-11126, no gene assigned.
- 11 ATP + L-Glutamate + L-Lysine + L-Arginine + 2 L-Serine + L-Tyrosine + 2 L-Threonine + L-2,4-Diaminobutyrate + 2 N5-formyl-N5-hydroxy-L-ornithine <-> H2O + 11 PPi + 11 AMP + 22 H+ + ferribactin in the cytosol. rxn42091_c, no gene assigned.

L-methionine biosynthesis IV (archaea)
- 3 H+ + H2S + L-Aspartate4-semialdehyde + 2 Reduced-ferredoxins <-> H2O + Homocysteine + 2 Oxidized-ferredoxins in the cytosol. rxn41427_c (EC 2.8.1.m), no gene assigned.

iron reduction and absorption
- 2 Fe2+ [extracellular] <-> 2 Fe2+ [cytosol]. RXN-9458.ce, no gene assigned.

hydrogen production I
- NAD + 2 H2 + 2 Oxidized-ferredoxins <-> NADH + 3 H+ + 2 Reduced-ferredoxins in the cytosol. bifurcating [FeFe] hydrogenase (EC 1.12.1.4), no gene assigned.